Cardiolipin Biosynthesis CL(16:1(9Z)/18:4(6Z,9Z,12Z,15Z)/22:5(4Z,7Z,10Z,13Z,16Z)/22:6(4Z,7Z,10Z,13Z,16Z,19Z)) (SMP0210561)

Organism: Homo sapiens
Category: Metabolite Pathway / Metabolic

Description:
Cardiolipin (CL) is an important component of the inner mitochondrial membrane where it constitutes about 20% of the total lipid composition. It is essential for the optimal function of numerous enzymes that are involved in mitochondrial energy metabolism (Wikipedia). Cardiolipin biosynthesis occurs mainly in the mitochondria, but there also exists an alternative synthesis route for CDP-diacylglycerol that takes place in the endoplasmic reticulum. This second route may supplement this pathway. All membrane-localized enzymes are coloured dark green in the image. First, dihydroxyacetone phosphate (or glycerone phosphate) from glycolysis is used by the cytosolic enzyme glycerol-3-phosphate dehydrogenase [NAD(+)] to synthesize sn-glycerol 3-phosphate. Second, the mitochondrial outer membrane enzyme glycerol-3-phosphate acyltransferase esterifies an acyl-group to the sn-1 position of sn-glycerol 3-phosphate to form 1-acyl-sn-glycerol 3-phosphate (lysophosphatidic acid or LPA). Third, the enzyme 1-acyl-sn-glycerol-3-phosphate acyltransferase converts LPA into phosphatidic acid (PA or 1,2-diacyl-sn-glycerol 3-phosphate) by esterifying an acyl-group to the sn-2 position of the glycerol backbone. PA is then transferred to the inner mitochondrial membrane to continue cardiolipin synthesis. Fourth, magnesium-dependent phosphatidate cytidylyltransferase catalyzes the conversion of PA into CDP-diacylglycerol. Fifth, CDP-diacylglycerol--glycerol-3-phosphate 3-phosphatidyltransferase synthesizes phosphatidylglycerophosphate (PGP). Sixth, phosphatidylglycerophosphatase and protein-tyrosine phosphatase dephosphorylates PGP to form phosphatidylglycerol (PG). Last, cardiolipin synthase catalyzes the synthesis of cardiolipin by transferring a phosphatidyl group from a second CDP-diacylglycerol to PG. It requires a divalent metal cation cofactor.

Reactions among these elements:
1. Dihydroxyacetone phosphate + NADH => Glycerol 3-phosphate + NAD; catalyst: Glycerol-3-phosphate dehydrogenase [NAD(+)], cytoplasmic (GPD1)
2. LysoPA(16:1(9Z)/0:0) + Stearidonoyl-CoA => Coenzyme A + PA(16:1(9Z)/18:4(6Z,9Z,12Z,15Z)); catalyst: 1-Acyl-sn-glycerol-3-phosphate acyltransferase epsilon

Proteins:
Glycerol-3-phosphate dehydrogenase [NAD(+)], cytoplasmic (GPD1, P21695); 1-Acyl-sn-glycerol-3-phosphate acyltransferase epsilon (AGPAT5, Q9NUQ2); Phosphatidate cytidylyltransferase 2 (CDS2, O95674); CDP-diacylglycerol--glycerol-3-phosphate 3-phosphatidyltransferase, mitochondrial (PGS1, Q32NB8); Phosphatidylglycerophosphatase and protein-tyrosine phosphatase 1 (PTPMT1, Q8WUK0); Cardiolipin synthase (CRLS1, Q9UJA2); Glycerol-3-phosphate acyltransferase

Genes in the diagram:
GPAM

Metabolites:
CDP-DG(22:5(4Z,7Z,10Z,13Z,16Z)/22:6(4Z,7Z,10Z,13Z,16Z,19Z)); Coenzyme A; Cytidine monophosphate; Cytidine triphosphate; Dihydroxyacetone phosphate; Glycerol 3-phosphate; Hydrogen Ion; LysoPA(16:1(9Z)/0:0); NAD; NADH; PA(16:1(9Z)/18:4(6Z,9Z,12Z,15Z)); PG(16:0/16:0); Phosphate; Pyrophosphate; Stearidonoyl-CoA; Water

References:
PMID 16678169, PMID 21173190, PMID 22409430, PMID 18238778, PMID 24549054, PMID 7772607, PMID 14702039, PMID 17974005